Pathway: Degradation of aromatic compounds - Xylella fastidiosa subsp. sandyi Ann-1
KEGG pathway xfs01220
Organism: Xylella fastidiosa subsp. sandyi Ann-1 (Prokaryotes > Bacteria > other Gammaproteobacteria > Xylella)
Derived from the reference map by orthology, which does not show that the pathway is active here.
Class: Pathway map

[Reactions]
* trans-Cinnamate => cis-3-(3-Carboxyethenyl)-3,5-cyclohexadiene-1,2-diol. trans-Cinnamate + Oxygen + NADH + H+ <=> cis-3-(3-Carboxyethenyl)-3,5-cyclohexadiene-1,2-diol + NAD+ (R06783, EC 1.14.12.19). Catalysed by 3-phenylpropionate/trans-cinnamate dioxygenase ferredoxin component: D934_04985.
* epsilon-Caprolactone => 6-Hydroxyhexanoic acid. epsilon-Caprolactone + H2O <=> 6-Hydroxyhexanoic acid (R03751, EC 3.1.1.17). Catalysed by gluconolactonase: D934_03965.
* Phenylpropanoate => cis-3-(Carboxy-ethyl)-3,5-cyclo-hexadiene-1,2-diol. Phenylpropanoate + Oxygen + NADH + H+ <=> cis-3-(Carboxy-ethyl)-3,5-cyclo-hexadiene-1,2-diol + NAD+ (R06782, EC 1.14.12.19). Catalysed by 3-phenylpropionate/trans-cinnamate dioxygenase ferredoxin component: D934_04985.
